Cardiolipin Biosynthesis CL(18:4(6Z,9Z,12Z,15Z)/16:1(9Z)/16:0/14:0) (SMP0659787)

Organism: Rattus norvegicus
Category: Metabolite Pathway / Metabolic
Propagated by homology from SMP0219253

Description
Cardiolipin (CL) is an important component of the inner mitochondrial membrane where it constitutes about 20% of the total lipid composition. It is essential for the optimal function of numerous enzymes that are involved in mitochondrial energy metabolism (Wikipedia). Cardiolipin biosynthesis occurs mainly in the mitochondria, but there also exists an alternative synthesis route for CDP-diacylglycerol that takes place in the endoplasmic reticulum. This second route may supplement this pathway. All membrane-localized enzymes are coloured dark green in the image. First, dihydroxyacetone phosphate (or glycerone phosphate) from glycolysis is used by the cytosolic enzyme glycerol-3-phosphate dehydrogenase [NAD(+)] to synthesize sn-glycerol 3-phosphate. Second, the mitochondrial outer membrane enzyme glycerol-3-phosphate acyltransferase esterifies an acyl-group to the sn-1 position of sn-glycerol 3-phosphate to form 1-acyl-sn-glycerol 3-phosphate (lysophosphatidic acid or LPA). Third, the enzyme 1-acyl-sn-glycerol-3-phosphate acyltransferase converts LPA into phosphatidic acid (PA or 1,2-diacyl-sn-glycerol 3-phosphate) by esterifying an acyl-group to the sn-2 position of the glycerol backbone. PA is then transferred to the inner mitochondrial membrane to continue cardiolipin synthesis. Fourth, magnesium-dependent phosphatidate cytidylyltransferase catalyzes the conversion of PA into CDP-diacylglycerol. Fifth, CDP-diacylglycerol--glycerol-3-phosphate 3-phosphatidyltransferase synthesizes phosphatidylglycerophosphate (PGP). Sixth, phosphatidylglycerophosphatase and protein-tyrosine phosphatase dephosphorylates PGP to form phosphatidylglycerol (PG). Last, cardiolipin synthase catalyzes the synthesis of cardiolipin by transferring a phosphatidyl group from a second CDP-diacylglycerol to PG. It requires a divalent metal cation cofactor.

References
PMID 15057822, PMID 22673903, PMID 15489334, PMID 15632090